Path2Models BMID000000140240: Nitrogen metabolism
Organism: Mycoplasma mycoides subsp. capri LC str. 95010
2 reactions and 1 gene.
The model assigns no subsystems; reactions are grouped by the KEGG pathway of their KEGG reaction, so a group may be only a fragment of its pathway. Arrows are two-way because the pipeline did not curate directions.

reaction | equation | compartment | EC | gene rule | PMID
ATP:carbamate phosphotransferase | ATP + carbamate <-> carbamoyl phosphate(2-) + ADP | intracellular | 2.7.2.2, 6.3.4.16 | MLC_6520 | -
Carbon-dioxide:ammonia ligase (ADP-forming,carbamate-phosphorylating) | 3 H(+) + carbamoyl phosphate(2-) + 2 ADP + phosphate <-> CO(2) + NH4(+) + H2O + 2 ATP | intracellular | 6.3.4.16 | MLC_6520 | -